Sterol Metabolism in Komagataella phaffii GS115
Subsystem of modelPP_EST (edkerk/pcSecYeastSpecies), a genome-scale metabolic model of Komagataella phaffii GS115. It holds 3 reactions.
The model file names no subsystems; reactions are grouped by the subsystem or pathway that their identifiers have in BiGG, VMH, KEGG or MetaCyc, so a group may be only a fragment of its pathway.

1. C-4 sterol methyl oxidase (4-methylzymosterol)
   2 H+ + 3 Oxygen + 3 NADPH + 4-methylzymosterol → 4 H2O + 3 NADP + zymosterol intermediate 1 (4alpha-carboxy-5alpha-cholesta-8,24-dien-3beta-ol)  (cytoplasm)

2. C-3 sterol dehydrogenase (zymosterol), EC 5.3.3.1
   NAD+ + zymosterol intermediate 1 (4alpha-carboxy-5alpha-cholesta-8,24-dien-3beta-ol) → CO2 + NADH + zymosterol intermediate 2  (cytoplasm)

3. C-3 sterol keto reductase (zymosterol)
   H+ + NADPH + zymosterol intermediate 2 → NADP + zymosterol  (cytoplasm)